Pinene, camphor and geraniol degradation - Bradyrhizobium sp. RDM4
KEGG pathway brar00907
Organism: Bradyrhizobium sp. RDM4 (Prokaryotes > Bacteria > Alphaproteobacteria > Bradyrhizobium)
Derived from the reference map by orthology, which does not show that the pathway is active here.
Only part of this genome's gene assignments is listed here.
Class: Metabolism > Metabolism of terpenoids and polyketides

## Reactions
* 3-Hydroxy-3-(4-methylpent-3-en-1-yl)glutaryl-CoA => 7-Methyl-3-oxo-6-octenoyl-CoA. 3-Hydroxy-3-(4-methylpent-3-en-1-yl)glutaryl-CoA <=> 7-Methyl-3-oxo-6-octenoyl-CoA + Acetate (R08090, EC 4.1.3.4). Catalysed by hydroxymethylglutaryl-CoA lyase: ACKN7S_09085, ACKN7S_29630.
